De Novo Triacylglycerol Biosynthesis TG(18:3(6Z,9Z,12Z)/18:4(6Z,9Z,12Z,15Z)/20:4(5Z,8Z,11Z,14Z)) (SMP0024667, PW025542)

Organism: Homo sapiens
Category: Metabolic

Summary:
A triglyceride (TG, triacylglycerol, TAG, or triacylglyceride) is an ester derived from glycerol and three fatty acids. Triglycerides are the main constituents of body fat in humans and other animals, as well as vegetable fat. They are also present in the blood to enable the bidirectional transference of adipose fat and blood glucose from the liver, and are a major component of human skin oils. (Wikipedia) De novo biosynthesis of triglycerides is also known as the phosphatidic acid pathway, and it is mainly associated with the liver and adipose tissue. All membrane-localized enzymes are coloured dark green in the image. First, dihydroxyacetone phosphate (or glycerone phosphate) from glycolysis is used by the cytosolic enzyme glycerol-3-phosphate dehydrogenase [NAD(+)] to synthesize sn-glycerol 3-phosphate. Second, the mitochondrial outer membrane enzyme glycerol-3-phosphate acyltransferase esterifies an acyl-group to the sn-1 position of sn-glycerol 3-phosphate to form 1-acyl-sn-glycerol 3-phosphate (lysophosphatidic acid or LPA). The next three steps are localized to the endoplasmic reticulum membrane. The enzyme 1-acyl-sn-glycerol-3-phosphate acyltransferase converts LPA into phosphatidic acid (1,2-diacyl-sn-glycerol 3-phosphate) by esterifying an acyl-group to the sn-2 position of the glycerol backbone. Next, magnesium-dependent phosphatidate phosphatase catalyzes the conversion of phosphatidic acid into diacylglycerol. Last, the enzyme diacylglycerol O-acyltransferase synthesizes triacylglycerol from diacylglycerol and a fatty acyl-CoA.

Reactions and transport:
1. NADH + Dihydroxyacetone phosphate + Hydrogen Ion => NAD + Glycerol 3-phosphate; catalyst: Glycerol-3-phosphate dehydrogenase [NAD(+)], cytoplasmic (GPD1)
2. gamma-Linolenoyl-CoA + Glycerol 3-phosphate => Coenzyme A + LPA(18:3(6Z,9Z,12Z)/0:0); catalyst: Glycerol-3-phosphate acyltransferase 1, mitochondrial (GPAM)
3. LPA(18:3(6Z,9Z,12Z)/0:0) + Stearidonoyl-CoA => Coenzyme A + PA(18:3(6Z,9Z,12Z)/18:4(6Z,9Z,12Z,15Z)); catalyst: 1-acyl-sn-glycerol-3-phosphate acyltransferase alpha (AGPAT1)
4. Water + PA(18:3(6Z,9Z,12Z)/18:4(6Z,9Z,12Z,15Z)) => DG(18:3(6Z,9Z,12Z)/18:4(6Z,9Z,12Z,15Z)/0:0) + Phosphate; catalyst: Phosphatidate phosphatase LPIN1 (LPIN1)
5. DG(18:3(6Z,9Z,12Z)/18:4(6Z,9Z,12Z,15Z)/0:0) + Arachidonyl-CoA => Coenzyme A + TG(18:3(6Z,9Z,12Z)/18:4(6Z,9Z,12Z,15Z)/20:4(5Z,8Z,11Z,14Z)); catalyst: Diacylglycerol O-acyltransferase 1 (DGAT1)

Linked pathways:
Glycolysis via Dihydroxyacetone phosphate

Proteins:
Glycerol-3-phosphate acyltransferase 1, mitochondrial (GPAM, Q9HCL2); Glycerol-3-phosphate dehydrogenase [NAD(+)], cytoplasmic (GPD1, P21695); 1-acyl-sn-glycerol-3-phosphate acyltransferase alpha (AGPAT1, Q99943); Diacylglycerol O-acyltransferase 1 (DGAT1, O75907); Phosphatidate phosphatase LPIN1 (LPIN1, Q14693)

Metabolites:
Arachidonyl-CoA; Coenzyme A; DG(18:3(6Z,9Z,12Z)/18:4(6Z,9Z,12Z,15Z)/0:0); Dihydroxyacetone phosphate; Glycerol 3-phosphate; Hydrogen Ion; LPA(18:3(6Z,9Z,12Z)/0:0); NAD; NADH; PA(18:3(6Z,9Z,12Z)/18:4(6Z,9Z,12Z,15Z)); Phosphate; Stearidonoyl-CoA; TG(18:3(6Z,9Z,12Z)/18:4(6Z,9Z,12Z,15Z)/20:4(5Z,8Z,11Z,14Z)); Water; gamma-Linolenoyl-CoA

References:
PMID 18238778, PMID 21873652, PMID 16214399, PMID 8944226, PMID 24549054, PMID 7772607, PMID 14702039, PMID 17974005